One subsystem of blankName (kaist-sbml/BtaSBML2964), a genome-scale metabolic model of Homo sapiens: 66 reactions and 52 genes.

- ATP + glycerate → 3-phospho-D-glycerate + ADP + H+ in the cytosol. ATP:(R)-glycerate 3-phosphotransferase (EC 2.7.1.31), encoded by GLYCTK. PMID 16753811, 216417, 2537226, 6252205. Rhea 23517, 23516; KEGG R01514; MetaNetX MNXR100328.
- 3-phospho-D-glycerate + NAD+ ⇌ 3-phosphonooxypyruvate + H+ + NADH in the cytosol. 3-Phospho-D-glycerate:NAD+ 2-oxidoreductase (EC 1.1.1.95), encoded by PHGDH or UBAC2. PMID 14645240. KEGG R01513; MetaNetX MNXR102527.
- 3-phosphonooxypyruvate + glutamate ⇌ 3-phosphoserine + AKG in the cytosol. 3-Phosphoserine:2-oxoglutarate aminotransferase (EC 2.6.1.52), encoded by PSAT1. PMID 12633500, 6089514. KEGG R04173; MetaNetX MNXR103225.
- 3-phosphoserine + H2O → Pi + serine in the cytosol. O-phospho-L-serine phosphohydrolase (EC 3.1.3.3), encoded by VPS29 or PSPH. PMID 4307821. KEGG R00582; MetaNetX MNXR103260.
- serine + THF ⇌ 5,10-methylene-THF + glycine + H2O in the cytosol. 5,10-Methylenetetrahydrofolate:glycine hydroxymethyltransferase (EC 2.1.2.1), encoded by SHMT1. PMID 10762066, 6821365, 8505317. Rhea 15484, 15481; KEGG R00945; MetaNetX MNXR100142.
- glycine + SAM → H+ + SAH + sarcosine in the cytosol. S-Adenosyl-L-methionine:glycine N-methyltransferase (EC 2.1.1.20), encoded by GNMT. PMID 9597750. Rhea 19938, 19937; KEGG R00367; MetaNetX MNXR100391.
- formaldehyde + H+ + NADPH + sarcosine ⇌ dimethylglycine + H2O + NADP+ in the cytosol. N,N-dimethylglycine,5,6,7,8-tetrahydrofolate:electron-transferflavoprotein oxidoreductase (demethylating,5,10-methylenetetrahydrofolate-forming) (EC 1.5.8.4), encoded by PDPR or DMGDH. KEGG R01565; MetaNetX MNXR107055.
- arginine + glycine ⇌ guanidinoacetate + ornithine in the cytosol. L-Arginine:glycine amidinotransferase (EC 2.1.4.1), encoded by GATM. PMID 15465786, 9148748. KEGG R00565; MetaNetX MNXR106585.
- glycine + hexanoyl-CoA → CoA + H+ + Hexanoyl-Glycine in the cytosol. Formation of Hexanoyl-Glycine (EC 2.3.1.13), encoded by GLYAT. PMID 500826, 8283379, 22133302, 8725270.
- glycine + Suberyl Coenzyme A → CoA + H+ + Suberyl-Glycine in the cytosol. Formation of Suberyl-Glycine (EC 2.3.1.13), encoded by GLYAT. PMID 2775902, 947635.
- serine → H+ + NH3 + pyruvate in the cytosol. L-serine ammonia-lyase (EC 4.3.1.17, 4.3.1.19), encoded by SDS or SDSL or SRR. PMID 4433562. KEGG R00220; MetaNetX MNXR104339.
- pyruvate + serine → alanine + hydroxypyruvate in the cytosol. L-Serine:pyruvate aminotransferase (EC 2.6.1.51), encoded by AGXT. PMID 10347152, 6469715. KEGG R00585; MetaNetX MNXR104504.
- H2O + N-acetyl-L-alanine ⇌ acetate + alanine in the cytosol. MAR04199 (EC 3.5.1.14), encoded by ACY1. PMID 9518469. MetaNetX MNXR103710.
- alanine + GSH ⇌ cys-gly + gamma-L-glutamyl-L-alanine in the cytosol. MAR04937 (EC 2.3.2.2), encoded by GGT5 or GGT1 or GGT7 or GGT6. PMID 7892271, 7892271, 7892271, 7892271, 7892271, 7892271, 7892271, 7892271, 7892271, 7892271. MetaNetX MNXR103513.
- hydroxypyruvate → 2-hydroxy-3-oxopropanoate in the cytosol. hydroxypyruvate aldose-ketose-isomerase (EC 5.3.1.22), encoded by HYI. Rhea 11953, 11952; KEGG R01394; MetaNetX MNXR100692.
- serine → dehydroalanine + H2O in the cytosol. L-serine hydro-lyase (EC 4.3.1.17, 4.3.1.19), encoded by SDS or SDSL or SRR. PMID 4433562. KEGG R00590; MetaNetX MNXR104344.
- dehydroalanine + H2O → H+ + NH3 + pyruvate in the cytosol. 2-aminoacrylate aminohydrolase (EC 4.3.1.17, 4.3.1.19), encoded by SDS or SDSL or SRR. PMID 15618015, 4156834. KEGG R08698; MetaNetX MNXR94778.
- ATP + glycerate → 3-phospho-D-glycerate + ADP + H+ in the mitochondria. ATP:(R)-glycerate 3-phosphotransferase (EC 2.7.1.31), encoded by GLYCTK. PMID 16753811, 216417, 2537226, 6252205. Rhea 23517, 23516; KEGG R01514; MetaNetX MNXR100328.
- CoA + H+ + isobutyrylglycine ⇌ glycine + isobutyryl-CoA in the mitochondria. MAR03750 (EC 2.3.1.13), encoded by GLYAT or GLYATL2. PMID 3707752. MetaNetX MNXR103672.
- CoA + H+ + isovalerylglycine ⇌ glycine + isovaleryl-CoA in the mitochondria. MAR03771 (EC 2.3.1.13), encoded by GLYAT or GLYATL2. PMID 3707752. MetaNetX MNXR103670.
- 3-methylcrotonoylglycine + CoA + H+ ⇌ 3-methylcrotonyl-CoA + glycine in the mitochondria. MAR03772 (EC 2.3.1.13), encoded by GLYAT or GLYATL2. PMID 657530, 11406611. MetaNetX MNXR103609.
- 3-methylcrotonyl-CoA + FADH2 ⇌ FAD + isovaleryl-CoA in the mitochondria. 3-methylbutanoyl-CoA:electron-transfer flavoprotein 2,3-oxidoreductase (EC 1.3.8.5), encoded by ACADSB. KEGG R04095.
- 2-methylbutyryl-CoA + glycine ⇌ 2-methylbutyrylglycine + CoA + H+ in the mitochondria. MAR03782 (EC 2.3.1.13), encoded by GLYAT or GLYATL2. PMID 3707752. MetaNetX MNXR103671.
- CoA + L-2-amino-3-oxobutanoic acid ⇌ acetyl-CoA + glycine in the mitochondria. Acetyl-CoA:glycine C-acetyltransferase (EC 2.3.1.29), encoded by GCAT. Rhea 20739, 20736; KEGG R00371; MetaNetX MNXR100313.
- CoA + H+ + N-acetyl-L-alanine ⇌ acetyl-CoA + alanine in the mitochondria. MAR03794 (EC 2.3.1.1), encoded by NAGS. PMID 12594532, 12459178. MetaNetX MNXR103592.
- acetyl-CoA + glycine → CoA + H+ + Acetyl-Glycine in the mitochondria. Acetylation of Glycine, no gene assigned. PMID 24816252.
- acetyl-CoA + threonine → CoA + H+ + Acetyl-Threonine in the mitochondria. Acetylation of Threonine, no gene assigned. PMID 24816252.
- acetyl-CoA + homoserine → CoA + H+ + Acetylhomoserine in the mitochondria. Acetylation of Homoserine, no gene assigned. PMID 24816252.
- alanine + glyoxalate → glycine + pyruvate in the mitochondria. L-Alanine:glyoxylate aminotransferase (EC 2.6.1.44), encoded by AGXT2 or AGXT. KEGG R00369; MetaNetX MNXR95618.
- 2-amino-3-oxoadipate + CoA ⇌ glycine + succinyl-CoA in the mitochondria. MAR03939 (EC 2.3.1.37), encoded by ALAS1 or ALAS2 or CPNE7. PMID 7592562. KEGG R00831.
- glycine + H+ + succinyl-CoA → 5-aminolevulinate + CO2 + CoA in the mitochondria. succinyl-CoA:glycine C-succinyltransferase (decarboxylating) (EC 2.3.1.37), encoded by ALAS1 or ALAS2 or CPNE7. PMID 7592562. Rhea 12922, 12921; KEGG R00830; MetaNetX MNXR95695.
- 5,10-methylene-THF + glycine + H2O ⇌ serine + THF in the mitochondria. 5,10-Methylenetetrahydrofolate:glycine hydroxymethyltransferase (EC 2.1.2.1), encoded by SHMT2. PMID 10762066, 6821365, 8505317. Rhea 15484, 15481; KEGG R00945; MetaNetX MNXR100142.
- S-aminomethyldihydrolipoamide + THF → 5,10-methylene-THF + dihydrolipoamide + H+ + NH3 in the mitochondria. MAR08434 (EC 1.8.1.4, 2.1.2.10), encoded by DLD and GCSH and AMT and GLDC. MetaNetX MNXR100067.
- H+ + lipoamide + NADH ⇌ dihydrolipoamide + NAD+ in the mitochondria. Dihydrolipoamide:NAD+ oxidoreductase (EC 1.8.1.4, 2.1.2.10), encoded by DLD and GCSH and AMT and GLDC. PMID 2643922. KEGG R01698; MetaNetX MNXR100066.
- S-aminomethyldihydrolipoylprotein + THF → 5,10-methylene-THF + dihydrolipoylprotein + H+ + NH3 in the mitochondria. [protein]-S8-aminomethyldihydrolipoyllysine:tetrahydrofolate aminomethyltransferase (ammonia-forming) (EC 1.8.1.4, 2.1.2.10), encoded by DLD and GCSH and AMT and GLDC. KEGG R04125; MetaNetX MNXR100068, MNXR100070.
- H+ + lipoylprotein + NADH ⇌ dihydrolipoylprotein + NAD+ in the mitochondria. dihydrolipoylprotein:NAD+ oxidoreductase (EC 1.8.1.4, 2.1.2.10), encoded by DLD and GCSH and AMT and GLDC. KEGG R03815; MetaNetX MNXR100069, MNXR100071.
- glycine + H+ + lipoamide → CO2 + S-aminomethyldihydrolipoamide in the mitochondria. MAR08433 (EC 1.8.1.4, 2.1.2.10), encoded by DLD and GCSH and AMT and GLDC. MetaNetX MNXR100066.
- glycine + H+ + lipoylprotein → CO2 + S-aminomethyldihydrolipoylprotein in the mitochondria. glycine:lipoylprotein oxidoreductase (decarboxylating and acceptor-aminomethylating) (EC 1.4.4.2), encoded by DLD and GCSH and AMT and GLDC. KEGG R03425; MetaNetX MNXR100067, MNXR100069.
- glycine + propanoyl-CoA ⇌ CoA + H+ + Propionyl-Glycine in the mitochondria. Formation of Propionyl-Glycine (EC 2.3.1.13), encoded by GLYAT. https://www.springer.com/gp/book/9789400957800
- glycine + tiglyl-CoA ⇌ CoA + H+ + Tiglyl Glycine in the mitochondria. Formation of Tiglylglycine (EC 2.3.1.13), encoded by GLYAT. https://www.springer.com/gp/book/9789400957800
- FADH2 + methacrylyl-CoA ⇌ FAD + isobutyryl-CoA in the mitochondria. MAR03752 (EC 1.3.8.5), encoded by ACADSB.
- 2-methylbutyryl-CoA + FAD ⇌ FADH2 + tiglyl-CoA in the mitochondria. MAR03784 (EC 1.3.8.5), encoded by ACADSB.
- H2O + O2 + sarcosine → formaldehyde + glycine + H2O2 in the peroxisome. sarcosine:oxygen oxidoreductase (demethylating) (EC 1.5.3.1, 1.5.99.1), encoded by SARDH or PIPOX. Rhea 13314, 13313; KEGG R00610.
- glycine + H2O + O2 → glyoxalate + H+ + H2O2 + NH3 in the peroxisome. glycine:oxygen oxidoreductase (deaminating) (EC 1.4.3.3), encoded by DAO. KEGG R00366; MetaNetX MNXR100352.
- alanine + glyoxalate → glycine + pyruvate in the peroxisome. L-Alanine:glyoxylate aminotransferase (EC 2.6.1.44), encoded by AGXT. KEGG R00369; MetaNetX MNXR95618.
- pyruvate + serine → alanine + hydroxypyruvate in the peroxisome. L-Serine:pyruvate aminotransferase (EC 2.6.1.51), encoded by AGXT. KEGG R00585; MetaNetX MNXR104504.
- aminoacetone + H2O + O2 → H+ + H2O2 + methylglyoxal + NH3 in the cytosol. aminoacetone:oxygen oxidoreductase(deaminating) (EC 1.4.3.21), encoded by AOC3. KEGG R02529; MetaNetX MNXR95149.
- H+ + methylglyoxal + NADH → D-lactaldehyde + NAD+ in the cytosol. (R)-Lactaldehyde:NAD+ oxidoreductase (EC 1.1.1.79, 1.1.1.81), encoded by GRHPR. KEGG R02527; MetaNetX MNXR101008.
- H+ + L-2-amino-3-oxobutanoic acid → aminoacetone + CO2 in the mitochondria. MAR03860, no gene assigned. KEGG R03758; MetaNetX MNXR95851.
- ATP + creatine ⇌ ADP + creatine-phosphate + H+ in the cytosol. MAR04584 (EC 2.7.3.2), encoded by CKM or CKMT2 or CKB or CKMT1A.
- choline + NAD+ → betaine_aldehyde + H+ + NADH in the cytosol. MAR04696 (EC 1.1.99.1), encoded by CHDH. KEGG R08557; MetaNetX MNXR96697.
- betaine_aldehyde + H2O + NAD+ → betaine + 2 H+ + NADH in the cytosol. p-cumic alcohol:NAD+ oxidoreductase (EC 1.2.1.8), encoded by ALDH7A1. PMID 10505788, 7646513. KEGG R02565; MetaNetX MNXR96237.
- betaine + homocysteine → dimethylglycine + methionine in the cytosol. Trimethylaminoacetate:L-homosysteine S-methyltransferase (EC 2.1.1.5), encoded by BHMT2 or BHMT. KEGG R02821; MetaNetX MNXR96250.
- betaine_aldehyde + H2O + NADP+ → betaine + 2 H+ + NADPH in the cytosol. p-Cumic alcohol:NADP+ oxidoreductase (EC 1.2.1.8), encoded by ALDH7A1. PMID 10505788, 7646513. KEGG R02566; MetaNetX MNXR96238.
- dimethylglycine + FAD + H2O → FADH2 + formaldehyde + sarcosine in the mitochondria. MAR08439 (EC 1.5.8.4), encoded by DMGDH. MetaNetX MNXR97521.
- choline + FAD → betaine_aldehyde + FADH2 in the mitochondria. MAR08441 (EC 1.1.99.1), encoded by CHDH. MetaNetX MNXR96702.
- betaine_aldehyde + H2O + NAD+ → betaine + 2 H+ + NADH in the mitochondria. p-cumic alcohol:NAD+ oxidoreductase (EC 1.2.1.8), encoded by ALDH7A1. KEGG R02565; MetaNetX MNXR96237.
- ATP + homoserine → ADP + H+ + O-phospho-L-homoserine in the cytosol. ATP:L-homoserine O-phosphotransferase (EC 2.7.1.39), no gene assigned. KEGG R01771; MetaNetX MNXR100737.
- H2O + O-phospho-L-homoserine → Pi + threonine in the cytosol. O-phospho-L-homoserine phosphate-lyase (adding water (EC 4.2.3.1), encoded by THNSL1. KEGG R01466; MetaNetX MNXR104846.
- threonine → acetaldehyde + glycine in the cytosol. L-threonine acetaldehyde-lyase (glycine-forming), no gene assigned. KEGG R00751; MetaNetX MNXR104833.
- threonine → 2-oxobutyrate + H+ + NH3 in the cytosol. L-threonine ammonia-lyase (2-oxobutanoate-forming) (EC 4.3.1.19), encoded by SDS or SDSL. KEGG R00996; MetaNetX MNXR104714.
- 2-oxobutyrate + CoA + NAD+ → CO2 + NADH + propanoyl-CoA in the cytosol. MAR08442 (EC 1.2.7.2), no gene assigned. MetaNetX MNXR102133.
- 6 ATP + 6 glutamate + THF → 6 ADP + 6 H+ + 6 Pi + THF-hexaglutamate in the cytosol. Tetrahydrofolate:L-glutamate gamma-ligase (ADP-forming) (EC 6.3.2.17), encoded by FPGS. PMID 16859665, 2645826, 2695555, 7027025, 7142207. KEGG R00942; MetaNetX MNXR105464.
- 6 H2O + THF-hexaglutamate → 6 glutamate + THF in the cytosol. tetrahydropteroyl-poly-gamma-glutamate gamma-glutamylhydrolase (EC 3.4.19.9), encoded by GGH. PMID 12909365, 16859665. KEGG R04242; MetaNetX MNXR105465.
- glyoxalate + H+ + NADPH ⇌ glycolate + NADP+ in the cytosol. glycolate:NADP+ oxidoreductase (EC 1.1.1.79, 1.1.1.81), encoded by GRHPR. KEGG R00465; MetaNetX MNXR100332.
- glycolate + O2 → glyoxalate + H2O2 in the cytosol. glycolate:oxygen 2-oxidoreductase (EC 1.1.3.15), encoded by HAO2. KEGG R00475; MetaNetX MNXR100338.

Subsystem: Glycine, serine and threonine metabolism